Transport, periplasmatic in Escherichia coli DEC10B (part 2 of 5)
Subsystem of AGORA2 Escherichia coli DEC10B, a genome-scale metabolic model of Escherichia coli DEC10B, version 2.01. It holds 1147 reactions.

213. Glucuronate transport in via proton symport N-(4-Hydroxyphenyl)Propanamide Glucuronide (AM5 Glucuronide), periplasmatic
   N-(4-Hydroxyphenyl)Propanamide Glucuronide (AM5 Glucuronide) [periplasm] + H+ [periplasm] → N-(4-Hydroxyphenyl)Propanamide Glucuronide (AM5 Glucuronide) [cytosol] + H+ [cytosol]

214. beta-glucuronidase reaction product export N-(4-Hydroxyphenyl)Propanamide (AM5), periplasmatic
   N-(4-Hydroxyphenyl)Propanamide (AM5) [cytosol] → N-(4-Hydroxyphenyl)Propanamide (AM5) [periplasm]

215. N-(4-Hydroxyphenyl)Propanamide (AM5) diffusion extracellular to periplasm
   N-(4-Hydroxyphenyl)Propanamide (AM5) [extracellular space] ⇌ N-(4-Hydroxyphenyl)Propanamide (AM5) [periplasm]

216. Desmethylnoralfentanil Glucuronide (AM6 Glucuronide) diffusion extracellular to periplasm
   Desmethylnoralfentanil Glucuronide (AM6 Glucuronide) [extracellular space] ⇌ Desmethylnoralfentanil Glucuronide (AM6 Glucuronide) [periplasm]

217. Glucuronate transport in via proton symport Desmethylnoralfentanil Glucuronide (AM6 Glucuronide), periplasmatic
   Desmethylnoralfentanil Glucuronide (AM6 Glucuronide) [periplasm] + H+ [periplasm] → Desmethylnoralfentanil Glucuronide (AM6 Glucuronide) [cytosol] + H+ [cytosol]

218. beta-glucuronidase reaction product export Desmethylnoralfentanil (AM6), periplasmatic
   Desmethylnoralfentanil (AM6) [cytosol] → Desmethylnoralfentanil (AM6) [periplasm]

219. Desmethylnoralfentanil (AM6) diffusion extracellular to periplasm
   Desmethylnoralfentanil (AM6) [extracellular space] ⇌ Desmethylnoralfentanil (AM6) [periplasm]

220. Carboxylamiodarone Glucuronide (M19) diffusion extracellular to periplasm
   Carboxylamiodarone Glucuronide (M19) [extracellular space] ⇌ Carboxylamiodarone Glucuronide (M19) [periplasm]

221. Glucuronate transport in via proton symport Carboxylamiodarone Glucuronide (M19), periplasmatic
   Carboxylamiodarone Glucuronide (M19) [periplasm] + H+ [periplasm] → Carboxylamiodarone Glucuronide (M19) [cytosol] + H+ [cytosol]

222. beta-glucuronidase reaction product export Carboxylamiodarone (M12), periplasmatic
   Carboxylamiodarone (M12) [cytosol] → Carboxylamiodarone (M12) [periplasm]

223. Carboxylamiodarone (M12) diffusion extracellular to periplasm
   Carboxylamiodarone (M12) [extracellular space] ⇌ Carboxylamiodarone (M12) [periplasm]

224. Amiodarone Glucuronide (M16) diffusion extracellular to periplasm
   Amiodarone Glucuronide (M16) [extracellular space] ⇌ Amiodarone Glucuronide (M16) [periplasm]

225. Glucuronate transport in via proton symport Amiodarone Glucuronide (M16), periplasmatic
   Amiodarone Glucuronide (M16) [periplasm] + H+ [periplasm] → Amiodarone Glucuronide (M16) [cytosol] + H+ [cytosol]

226. beta-glucuronidase reaction product export Amiodarone, periplasmatic
   Amiodarone [cytosol] → Amiodarone [periplasm]

227. Amiodarone diffusion extracellular to periplasm
   Amiodarone [extracellular space] ⇌ Amiodarone [periplasm]

228. Amantadine M6 Glucuronide diffusion extracellular to periplasm
   Amantadine M6 Glucuronide [extracellular space] ⇌ Amantadine M6 Glucuronide [periplasm]

229. Glucuronate transport in via proton symport Amantadine M6 Glucuronide, periplasmatic
   Amantadine M6 Glucuronide [periplasm] + H+ [periplasm] → Amantadine M6 Glucuronide [cytosol] + H+ [cytosol]

230. beta-glucuronidase reaction product export Oxidation Product Of M3 M6, periplasmatic
   Oxidation Product Of M3 M6 [cytosol] → Oxidation Product Of M3 M6 [periplasm]

231. Oxidation Product Of M3 M6 diffusion extracellular to periplasm
   Oxidation Product Of M3 M6 [extracellular space] ⇌ Oxidation Product Of M3 M6 [periplasm]

232. 4-Aminobenzoylglycine Glucuronide diffusion extracellular to periplasm
   4-Aminobenzoylglycine Glucuronide [extracellular space] ⇌ 4-Aminobenzoylglycine Glucuronide [periplasm]

233. Glucuronate transport in via proton symport 4-Aminobenzoylglycine Glucuronide, periplasmatic
   4-Aminobenzoylglycine Glucuronide [periplasm] + H+ [periplasm] → 4-Aminobenzoylglycine Glucuronide [cytosol] + H+ [cytosol]

234. beta-glucuronidase reaction product export 4-Aminobenzoylglycine, periplasmatic
   4-Aminobenzoylglycine [cytosol] → 4-Aminobenzoylglycine [periplasm]

235. 4-Aminobenzoylglycine diffusion extracellular to periplasm
   4-Aminobenzoylglycine [extracellular space] ⇌ 4-Aminobenzoylglycine [periplasm]

236. 7-Amino Nitrozepam diffusion extracellular to periplasm
   7-Amino Nitrozepam [extracellular space] ⇌ 7-Amino Nitrozepam [periplasm]

237. L-arabinose diffusion extracellular to periplasm
   L-arabinose [extracellular space] ⇌ L-arabinose [periplasm]

238. L-arabinose transport via ABC system, periplasmatic, EC 3.6.3.17
   L-arabinose [periplasm] + ATP [cytosol] + H2O [cytosol] → ADP [cytosol] + L-arabinose [cytosol] + H+ [cytosol] + phosphate [cytosol]

239. L-arabinose transport via proton symport, periplasmatic
   L-arabinose [periplasm] + H+ [periplasm] ⇌ L-arabinose [cytosol] + H+ [cytosol]

240. Arbutin diffusion extracellular to periplasm
   Arbutin [extracellular space] ⇌ Arbutin [periplasm]

241. arbutin transport via PEP:Pyr PTS, periplasmatic
   Arbutin [periplasm] + Phosphoenolpyruvate [cytosol] → Arbutin 6-phosphate [cytosol] + Pyruvate [cytosol]

242. L-arginine diffusion extracellular to periplasm
   L-arginine [extracellular space] ⇌ L-arginine [periplasm]

243. Y+Lat2 Utilized Transport, periplasmatic
   L-arginine [periplasm] + Ornithine [cytosol] ⇌ L-arginine [cytosol] + Ornithine [periplasm]

244. ornithine transport via ABC system, periplasmatic, EC 3.6.3.21
   ATP [cytosol] + H2O [cytosol] + Ornithine [periplasm] → ADP [cytosol] + H+ [cytosol] + Ornithine [cytosol] + phosphate [cytosol]

245. putrescine/ornithine antiporter, periplasmatic
   Ornithine [cytosol] + Putrescine [periplasm] ⇌ Ornithine [periplasm] + Putrescine [cytosol]

246. Ornithine diffusion extracellular to periplasm
   Ornithine [extracellular space] ⇌ Ornithine [periplasm]

247. putrescine excretion (cytosol to extracellular), periplasmatic
   Putrescine [cytosol] → Putrescine [periplasm]

248. Putrescine-ABC transport, periplasmatic, EC 3.6.3.31
   ATP [cytosol] + H2O [cytosol] + Putrescine [periplasm] → ADP [cytosol] + H+ [cytosol] + phosphate [cytosol] + Putrescine [cytosol]

249. putrescine transport in via proton symport, periplasmatic
   H+ [periplasm] + Putrescine [periplasm] → H+ [cytosol] + Putrescine [cytosol]

250. Putrescine diffusion extracellular to periplasm
   Putrescine [extracellular space] ⇌ Putrescine [periplasm]

251. L-asparagine diffusion extracellular to periplasm
   L-asparagine [extracellular space] ⇌ L-asparagine [periplasm]

252. L-asparagine reversible transport via proton symport, periplasmatic
   L-asparagine [periplasm] + H+ [periplasm] ⇌ L-asparagine [cytosol] + H+ [cytosol]

253. arsenite diffusion extracellular to periplasm
   arsenite [extracellular space] ⇌ arsenite [periplasm]

254. arsenite transport via diffusion, periplasmatic
   arsenite [periplasm] ⇌ arsenite [cytosol]

255. arsenate diffusion extracellular to periplasm
   arsenate [extracellular space] ⇌ arsenate [periplasm]

256. Arsenate transport via permease, periplasmatic
   arsenate [periplasm] ⇌ arsenate [cytosol]

257. L-aspartate diffusion extracellular to periplasm
   L-aspartate [extracellular space] ⇌ L-aspartate [periplasm]

258. L-aspartate transport via ABC system, periplasmatic, EC 3.6.3.21
   L-aspartate [periplasm] + ATP [cytosol] + H2O [cytosol] → ADP [cytosol] + L-aspartate [cytosol] + H+ [cytosol] + phosphate [cytosol]

259. Aspartate transport via proton symport (2 H) irreversible, periplasmatic
   L-aspartate [periplasm] + 2 H+ [periplasm] → L-aspartate [cytosol] + 2 H+ [cytosol]

260. L-asparate transport via proton symport (3 H), periplasmatic
   L-aspartate [periplasm] + 3 H+ [periplasm] → L-aspartate [cytosol] + 3 H+ [cytosol]

261. beta-glucuronidase reaction product export atorvastatin-acid, periplasmatic
   atorvastatin-acid [cytosol] → atorvastatin-acid [periplasm]

262. atorvastatin-acid diffusion extracellular to periplasm
   atorvastatin-acid [extracellular space] ⇌ atorvastatin-acid [periplasm]

263. atorvastatin-acyl-glucuronide / G2 diffusion extracellular to periplasm
   atorvastatin-acyl-glucuronide / G2 [extracellular space] ⇌ atorvastatin-acyl-glucuronide / G2 [periplasm]

264. Glucuronate transport in via proton symport atorvastatin-acyl-glucuronide / G2, periplasmatic
   atorvastatin-acyl-glucuronide / G2 [periplasm] + H+ [periplasm] → atorvastatin-acyl-glucuronide / G2 [cytosol] + H+ [cytosol]

265. atorvastatin-ether-glucuronide -G1 diffusion extracellular to periplasm
   atorvastatin-ether-glucuronide -G1 [extracellular space] ⇌ atorvastatin-ether-glucuronide -G1 [periplasm]

266. Glucuronate transport in via proton symport atorvastatin-ether-glucuronide -G1, periplasmatic
   atorvastatin-ether-glucuronide -G1 [periplasm] + H+ [periplasm] → atorvastatin-ether-glucuronide -G1 [cytosol] + H+ [cytosol]

267. atorvastatin-lactone-ether-glucuronide / G3 diffusion extracellular to periplasm
   atorvastatin-lactone-ether-glucuronide / G3 [extracellular space] ⇌ atorvastatin-lactone-ether-glucuronide / G3 [periplasm]

268. Glucuronate transport in via proton symport atorvastatin-lactone-ether-glucuronide / G3, periplasmatic
   atorvastatin-lactone-ether-glucuronide / G3 [periplasm] + H+ [periplasm] → atorvastatin-lactone-ether-glucuronide / G3 [cytosol] + H+ [cytosol]

269. beta-glucuronidase reaction product export atorvastatin-lactone, periplasmatic
   atorvastatin-lactone [cytosol] → atorvastatin-lactone [periplasm]

270. atorvastatin-lactone diffusion extracellular to periplasm
   atorvastatin-lactone [extracellular space] ⇌ atorvastatin-lactone [periplasm]

271. Bis-(P-Hydroxy-Phenyl)-Pyridyl-2-Methane Glucuronide diffusion extracellular to periplasm
   Bis-(P-Hydroxy-Phenyl)-Pyridyl-2-Methane Glucuronide [extracellular space] ⇌ Bis-(P-Hydroxy-Phenyl)-Pyridyl-2-Methane Glucuronide [periplasm]

272. Glucuronate transport in via proton symport Bis-(P-Hydroxy-Phenyl)-Pyridyl-2-Methane Glucuronide, periplasmatic
   Bis-(P-Hydroxy-Phenyl)-Pyridyl-2-Methane Glucuronide [periplasm] + H+ [periplasm] → Bis-(P-Hydroxy-Phenyl)-Pyridyl-2-Methane Glucuronide [cytosol] + H+ [cytosol]

273. beta-glucuronidase reaction product export (Bis-(P-Hydroxyphenyl)-Pyridyl-2-Methane, periplasmatic
   (Bis-(P-Hydroxyphenyl)-Pyridyl-2-Methane [cytosol] → (Bis-(P-Hydroxyphenyl)-Pyridyl-2-Methane [periplasm]

274. (Bis-(P-Hydroxyphenyl)-Pyridyl-2-Methane diffusion extracellular to periplasm
   (Bis-(P-Hydroxyphenyl)-Pyridyl-2-Methane [extracellular space] ⇌ (Bis-(P-Hydroxyphenyl)-Pyridyl-2-Methane [periplasm]

275. beta-glucuronidase reaction product export BILR 355, periplasmatic
   BILR 355 [cytosol] → BILR 355 [periplasm]

276. BILR 355 diffusion extracellular to periplasm
   BILR 355 [extracellular space] ⇌ BILR 355 [periplasm]

277. BILR M10 diffusion extracellular to periplasm
   BILR M10 [extracellular space] ⇌ BILR M10 [periplasm]

278. Glucuronate transport in via proton symport BILR M10, periplasmatic
   BILR M10 [periplasm] + H+ [periplasm] → BILR M10 [cytosol] + H+ [cytosol]

279. BILR M12 diffusion extracellular to periplasm
   BILR M12 [extracellular space] ⇌ BILR M12 [periplasm]

280. Glucuronate transport in via proton symport BILR M12, periplasmatic
   BILR M12 [periplasm] + H+ [periplasm] → BILR M12 [cytosol] + H+ [cytosol]

281. beta-glucuronidase reaction product export BILR M14, periplasmatic
   BILR M14 [cytosol] → BILR M14 [periplasm]

282. BILR M14 diffusion extracellular to periplasm
   BILR M14 [extracellular space] ⇌ BILR M14 [periplasm]

283. BILR M15 diffusion extracellular to periplasm
   BILR M15 [extracellular space] ⇌ BILR M15 [periplasm]

284. Glucuronate transport in via proton symport BILR M15, periplasmatic
   BILR M15 [periplasm] + H+ [periplasm] → BILR M15 [cytosol] + H+ [cytosol]

285. BILR M16 diffusion extracellular to periplasm
   BILR M16 [extracellular space] ⇌ BILR M16 [periplasm]

286. Glucuronate transport in via proton symport BILR M16, periplasmatic
   BILR M16 [periplasm] + H+ [periplasm] → BILR M16 [cytosol] + H+ [cytosol]

287. beta-glucuronidase reaction product export BILR M7, periplasmatic
   BILR M7 [cytosol] → BILR M7 [periplasm]

288. BILR M7 diffusion extracellular to periplasm
   BILR M7 [extracellular space] ⇌ BILR M7 [periplasm]

289. Bosentan Glucuronide diffusion extracellular to periplasm
   Bosentan Glucuronide [extracellular space] ⇌ Bosentan Glucuronide [periplasm]

290. Glucuronate transport in via proton symport Bosentan Glucuronide, periplasmatic
   Bosentan Glucuronide [periplasm] + H+ [periplasm] → Bosentan Glucuronide [cytosol] + H+ [cytosol]

291. beta-glucuronidase reaction product export Bosentan, periplasmatic
   Bosentan [cytosol] → Bosentan [periplasm]

292. Bosentan diffusion extracellular to periplasm
   Bosentan [extracellular space] ⇌ Bosentan [periplasm]

293. Biotin diffusion extracellular to periplasm
   Biotin [extracellular space] ⇌ Biotin [periplasm]

294. Biotin uptake via permease (reversible), periplasmatic
   Biotin [periplasm] ⇌ Biotin [cytosol]

295. butanesulfonate diffusion extracellular to periplasm
   butanesulfonate [extracellular space] ⇌ butanesulfonate [periplasm]

296. butanesulfonate transport via ABC system, periplasmatic
   ATP [cytosol] + butanesulfonate [periplasm] + H2O [cytosol] → ADP [cytosol] + butanesulfonate [cytosol] + H+ [cytosol] + phosphate [cytosol]

297. Benzamide transport via proton symport, periplasm
   Benzamide [periplasm] + H+ [periplasm] ⇌ Benzamide [cytosol] + H+ [cytosol]

298. Benzoic Acid Glucuronide diffusion extracellular to periplasm
   Benzoic Acid Glucuronide [extracellular space] ⇌ Benzoic Acid Glucuronide [periplasm]

299. Glucuronate transport in via proton symport Benzoic Acid Glucuronide, periplasmatic
   Benzoic Acid Glucuronide [periplasm] + H+ [periplasm] → Benzoic Acid Glucuronide [cytosol] + H+ [cytosol]

300. beta-glucuronidase reaction product export Benzoate, periplasmatic
   benzoate [cytosol] → benzoate [periplasm]

301. benzoate diffusion extracellular to periplasm
   benzoate [extracellular space] ⇌ benzoate [periplasm]

302. chenodeoxycholate diffusion extracellular to periplasm
   chenodeoxycholate [extracellular space] ⇌ chenodeoxycholate [periplasm]

303. Bile acid transport, chenodeoxycholate, periplasmatic
   chenodeoxycholate [periplasm] + H+ [periplasm] ⇌ chenodeoxycholate [cytosol] + H+ [cytosol]

304. calcium(2+) diffusion extracellular to periplasm, EC 3.6.3.8
   calcium(2+) [extracellular space] ⇌ calcium(2+) [periplasm]

305. Calcium transport via proton antiport, irreversible, periplasmatic
   calcium(2+) [periplasm] + H+ [cytosol] → calcium(2+) [cytosol] + H+ [periplasm]

306. S-carboxy ibuprofen glucuronide diffusion extracellular to periplasm
   S-carboxy ibuprofen glucuronide [extracellular space] ⇌ S-carboxy ibuprofen glucuronide [periplasm]

307. Glucuronate transport in via proton symport (in),S-carboxy ibuprofen glucuronide, periplasmatic
   S-carboxy ibuprofen glucuronide [periplasm] + H+ [periplasm] → S-carboxy ibuprofen glucuronide [cytosol] + H+ [cytosol]

308. beta-glucuronidase reaction product export,S-carboxy ibuprofen, periplasmatic
   S-carboxy ibuprofen [cytosol] → S-carboxy ibuprofen [periplasm]

309. S-carboxy ibuprofen diffusion extracellular to periplasm
   S-carboxy ibuprofen [extracellular space] ⇌ S-carboxy ibuprofen [periplasm]

310. Cob(I)alamin diffusion extracellular to periplasm
   Cob(I)alamin [extracellular space] ⇌ Cob(I)alamin [periplasm]

311. Cob(1)alamin transport via ABC system, periplasmatic, EC 3.6.3.33
   ATP [cytosol] + Cob(I)alamin [periplasm] + H2O [cytosol] → ADP [cytosol] + Cob(I)alamin [cytosol] + H+ [cytosol] + phosphate [cytosol]

312. Cobalamin secretion, periplasmatic
   Cob(I)alamin [cytosol] → Cob(I)alamin [periplasm]

313. Cob(II)alamin diffusion extracellular to periplasm
   Cob(II)alamin [extracellular space] ⇌ Cob(II)alamin [periplasm]

314. Cob(II)alamin transport via ABC system, periplasmatic
   ATP [cytosol] + Cob(II)alamin [periplasm] + H2O [cytosol] → ADP [cytosol] + Cob(II)alamin [cytosol] + H+ [cytosol] + phosphate [cytosol]

315. Carbamazepine Glucuronide diffusion extracellular to periplasm
   Carbamazepine Glucuronide [extracellular space] ⇌ Carbamazepine Glucuronide [periplasm]

316. Glucuronate transport in via proton symport Carbamazepine Glucuronide, periplasmatic
   Carbamazepine Glucuronide [periplasm] + H+ [periplasm] → Carbamazepine Glucuronide [cytosol] + H+ [cytosol]

317. beta-glucuronidase reaction product export Carbamazepine, periplasmatic
   Carbamazepine [cytosol] → Carbamazepine [periplasm]

318. Carbamazepine diffusion extracellular to periplasm
   Carbamazepine [extracellular space] ⇌ Carbamazepine [periplasm]

319. cadmium transport out via ABC system, periplasmatic
   ATP [cytosol] + Cadmium [cytosol] + H2O [cytosol] → ADP [cytosol] + Cadmium [periplasm] + H+ [cytosol] + phosphate [cytosol]

320. Cadmium diffusion extracellular to periplasm
   Cadmium [extracellular space] ⇌ Cadmium [periplasm]

321. CD6168 Glucuronide diffusion extracellular to periplasm
   CD6168 Glucuronide [extracellular space] ⇌ CD6168 Glucuronide [periplasm]

322. Glucuronate transport in via proton symport CD6168 Glucuronide, periplasmatic
   CD6168 Glucuronide [periplasm] + H+ [periplasm] → CD6168 Glucuronide [cytosol] + H+ [cytosol]

323. beta-glucuronidase reaction product export CD6168, periplasmatic
   CD6168 [cytosol] → CD6168 [periplasm]

324. CD6168 diffusion extracellular to periplasm
   CD6168 [extracellular space] ⇌ CD6168 [periplasm]

325. cellobiose diffusion extracellular to periplasm
   cellobiose [extracellular space] ⇌ cellobiose [periplasm]

326. cellobiose transport via PEPPyr PTS, periplasmatic
   cellobiose [periplasm] + Phosphoenolpyruvate [cytosol] → 6-Phospho-beta-D-glucosyl-(1,4)-D-glucose [cytosol] + Pyruvate [cytosol]

327. L-cysteinylglycine diffusion extracellular to periplasm
   L-cysteinylglycine [extracellular space] ⇌ L-cysteinylglycine [periplasm]

328. L-cysteinylglycine transport via ABC system, periplasmatic
   ATP [cytosol] + L-cysteinylglycine [periplasm] + H2O [cytosol] → ADP [cytosol] + L-cysteinylglycine [cytosol] + H+ [cytosol] + phosphate [cytosol]

329. Chloramphenicol 3-Glucuronide diffusion extracellular to periplasm
   Chloramphenicol 3-Glucuronide [extracellular space] ⇌ Chloramphenicol 3-Glucuronide [periplasm]

330. Glucuronate transport in via proton symport Chloramphenicol 3-Glucuronide, periplasmatic
   Chloramphenicol 3-Glucuronide [periplasm] + H+ [periplasm] → Chloramphenicol 3-Glucuronide [cytosol] + H+ [cytosol]

331. beta-glucuronidase reaction product export Chloramphenicol, periplasmatic
   Chloramphenicol [cytosol] → Chloramphenicol [periplasm]

332. Chloramphenicol diffusion extracellular to periplasm
   Chloramphenicol [extracellular space] ⇌ Chloramphenicol [periplasm]

333. Cholate diffusion extracellular to periplasm
   Cholate [extracellular space] ⇌ Cholate [periplasm]

334. Bile acid transport, cholate, periplasmatic
   Cholate [periplasm] + H+ [periplasm] ⇌ Cholate [cytosol] + H+ [cytosol]

335. Choline diffusion extracellular to periplasm
   Choline [extracellular space] ⇌ Choline [periplasm]

336. choline transport via proton symport, reversible, periplasmatic
   Choline [periplasm] + H+ [periplasm] ⇌ Choline [cytosol] + H+ [cytosol]

337. Citrate diffusion extracellular to periplasm
   Citrate [extracellular space] ⇌ Citrate [periplasm]

338. Citrate transport via succinate antiport, periplasmatic
   Citrate [periplasm] + Succinate [cytosol] ⇌ Citrate [cytosol] + Succinate [periplasm]

339. succinate transport via proton symport (2 H), periplasmatic
   2 H+ [periplasm] + Succinate [periplasm] → 2 H+ [cytosol] + Succinate [cytosol]

340. Succinate transport via diffusion, periplasmatic
   Succinate [cytosol] ⇌ Succinate [periplasm]

341. Succintate transport via proton symport (3 H), periplasmatic
   3 H+ [periplasm] + Succinate [periplasm] → 3 H+ [cytosol] + Succinate [cytosol]

342. Succinate diffusion extracellular to periplasm
   Succinate [extracellular space] ⇌ Succinate [periplasm]

343. iron (III) dicitrate transport via ABC system, periplasmatic
   ATP [cytosol] + 2 Citrate [periplasm] + Fe3+ [periplasm] + H2O [cytosol] → ADP [cytosol] + 2 Citrate [cytosol] + Fe3+ [cytosol] + H+ [cytosol] + phosphate [cytosol]

344. Carboxycelecoxib Glucuronide diffusion extracellular to periplasm
   Carboxycelecoxib Glucuronide [extracellular space] ⇌ Carboxycelecoxib Glucuronide [periplasm]

345. Glucuronate transport in via proton symport Carboxycelecoxib Glucuronide, periplasmatic
   Carboxycelecoxib Glucuronide [periplasm] + H+ [periplasm] → Carboxycelecoxib Glucuronide [cytosol] + H+ [cytosol]

346. beta-glucuronidase reaction product export Carboxycelecoxib, periplasmatic
   Carboxycelecoxib [cytosol] → Carboxycelecoxib [periplasm]

347. Carboxycelecoxib diffusion extracellular to periplasm
   Carboxycelecoxib [extracellular space] ⇌ Carboxycelecoxib [periplasm]

348. Celecoxib Glucuronide diffusion extracellular to periplasm
   Celecoxib Glucuronide [extracellular space] ⇌ Celecoxib Glucuronide [periplasm]

349. Glucuronate transport in via proton symport Celecoxib Glucuronide, periplasmatic
   Celecoxib Glucuronide [periplasm] + H+ [periplasm] → Celecoxib Glucuronide [cytosol] + H+ [cytosol]

350. beta-glucuronidase reaction product export Celecoxib, periplasmatic
   Celecoxib [cytosol] → Celecoxib [periplasm]

351. Celecoxib diffusion extracellular to periplasm
   Celecoxib [extracellular space] ⇌ Celecoxib [periplasm]

352. beta-glucuronidase reaction product export Clopidogrel Carboxylic Acid, periplasmatic
   Clopidogrel Carboxylic Acid [cytosol] → Clopidogrel Carboxylic Acid [periplasm]

353. Clopidogrel Carboxylic Acid diffusion extracellular to periplasm
   Clopidogrel Carboxylic Acid [extracellular space] ⇌ Clopidogrel Carboxylic Acid [periplasm]

354. Clopidogrel Acyl-Beta-D-Glucuronide diffusion extracellular to periplasm
   Clopidogrel Acyl-Beta-D-Glucuronide [extracellular space] ⇌ Clopidogrel Acyl-Beta-D-Glucuronide [periplasm]

355. Glucuronate transport in via proton symport Clopidogrel Acyl-Beta-D-Glucuronide, periplasmatic
   Clopidogrel Acyl-Beta-D-Glucuronide [periplasm] + H+ [periplasm] → Clopidogrel Acyl-Beta-D-Glucuronide [cytosol] + H+ [cytosol]

356. Chloride diffusion extracellular to periplasm
   Chloride [extracellular space] ⇌ Chloride [periplasm]

357. Major Facilitator(MFS) TCDB:2.A.1.14.6, periplasmatic
   Chloride [periplasm] ⇌ Chloride [cytosol]

358. carbon dioxide diffusion extracellular to periplasm
   CO2 [extracellular space] ⇌ CO2 [periplasm]

359. CO2 Transporter via Diffusion, periplasmatic
   CO2 [periplasm] ⇌ CO2 [cytosol]

360. Co2+ diffusion extracellular to periplasm
   Co2+ [extracellular space] ⇌ Co2+ [periplasm]

361. cobalt transport in/out via permease (no H+), periplasmatic
   Co2+ [cytosol] ⇌ Co2+ [periplasm]

362. L-Carnitine diffusion extracellular to periplasm
   L-Carnitine [extracellular space] ⇌ L-Carnitine [periplasm]

363. Carnitine/butyrobetaine antiporter, periplasmatic
   L-Carnitine [periplasm] + gamma-butyrobetaine [cytosol] ⇌ L-Carnitine [cytosol] + gamma-butyrobetaine [periplasm]

364. gamma-butyrobetaine diffusion extracellular to periplasm
   gamma-butyrobetaine [extracellular space] ⇌ gamma-butyrobetaine [periplasm]

365. beta-glucuronidase reaction product export cerivastatin-M1, periplasmatic
   cerivastatin-M1 [cytosol] → cerivastatin-M1 [periplasm]

366. cerivastatin-M1 diffusion extracellular to periplasm
   cerivastatin-M1 [extracellular space] ⇌ cerivastatin-M1 [periplasm]

367. beta-glucuronidase reaction product export cerivastatin-M23, periplasmatic
   cerivastatin-M23 [cytosol] → cerivastatin-M23 [periplasm]

368. cerivastatin-M23 diffusion extracellular to periplasm
   cerivastatin-M23 [extracellular space] ⇌ cerivastatin-M23 [periplasm]

369. cytosine diffusion extracellular to periplasm
   cytosine [extracellular space] ⇌ cytosine [periplasm]

370. cytosine transport in via proton symport, periplasmatic
   cytosine [periplasm] + H+ [periplasm] → cytosine [cytosol] + H+ [cytosol]

371. crotonobetaine diffusion extracellular to periplasm
   crotonobetaine [extracellular space] ⇌ crotonobetaine [periplasm]

372. Crotonobetaine transport, periplasmatic
   crotonobetaine [cytosol] → crotonobetaine [periplasm]

373. Cu2+ diffusion extracellular to periplasm
   Cu2+ [extracellular space] ⇌ Cu2+ [periplasm]

374. Copper transport via ABC system, periplasmatic
   ATP [cytosol] + Cu2+ [periplasm] + H2O [cytosol] → ADP [cytosol] + Cu2+ [cytosol] + H+ [cytosol] + phosphate [cytosol]

375. Copper export via ATPase, periplasmatic
   ATP [cytosol] + Cu2+ [cytosol] + H2O [cytosol] → ADP [cytosol] + Cu2+ [periplasm] + H+ [cytosol] + phosphate [cytosol]

376. cerivastatin-M1-glucuronide diffusion extracellular to periplasm
   cerivastatin-M1-glucuronide [extracellular space] ⇌ cerivastatin-M1-glucuronide [periplasm]

377. Glucuronate transport in via proton symport cerivastatin-M1-glucuronide, periplasmatic
   cerivastatin-M1-glucuronide [periplasm] + H+ [periplasm] → cerivastatin-M1-glucuronide [cytosol] + H+ [cytosol]

378. cerivastatin-M23-glucuronide diffusion extracellular to periplasm
   cerivastatin-M23-glucuronide [extracellular space] ⇌ cerivastatin-M23-glucuronide [periplasm]

379. Glucuronate transport in via proton symport cerivastatin-M23-glucuronide, periplasmatic
   cerivastatin-M23-glucuronide [periplasm] + H+ [periplasm] → cerivastatin-M23-glucuronide [cytosol] + H+ [cytosol]

380. Cyanate diffusion extracellular to periplasm
   Cyanate [extracellular space] ⇌ Cyanate [periplasm]

381. Cyanate transport via proton symport, periplasmatic
   Cyanate [periplasm] + H+ [periplasm] → Cyanate [cytosol] + H+ [cytosol]

382. Cytidine diffusion extracellular to periplasm
   Cytidine [extracellular space] ⇌ Cytidine [periplasm]

383. cytidine transport in via proton symport, periplasmatic
   Cytidine [periplasm] + H+ [periplasm] → Cytidine [cytosol] + H+ [cytosol]

384. Cytidine Transport in via Sodium Symport, periplasmatic
   Cytidine [periplasm] + Sodium [periplasm] → Cytidine [cytosol] + Sodium [cytosol]

385. Clonazepam diffusion extracellular to periplasm
   Clonazepam [extracellular space] ⇌ Clonazepam [periplasm]

386. Deaminated Amiodarone Glucuronide (M14) diffusion extracellular to periplasm
   Deaminated Amiodarone Glucuronide (M14) [extracellular space] ⇌ Deaminated Amiodarone Glucuronide (M14) [periplasm]

387. Glucuronate transport in via proton symport Deaminated Amiodarone Glucuronide (M14), periplasmatic
   Deaminated Amiodarone Glucuronide (M14) [periplasm] + H+ [periplasm] → Deaminated Amiodarone Glucuronide (M14) [cytosol] + H+ [cytosol]

388. beta-glucuronidase reaction product export Deaminated Amiodarone (M5), periplasmatic
   Deaminated Amiodarone (M5) [cytosol] → Deaminated Amiodarone (M5) [periplasm]

389. Deaminated Amiodarone (M5) diffusion extracellular to periplasm
   Deaminated Amiodarone (M5) [extracellular space] ⇌ Deaminated Amiodarone (M5) [periplasm]

390. 2-deoxyadenosine diffusion extracellular to periplasm
   2-deoxyadenosine [extracellular space] ⇌ 2-deoxyadenosine [periplasm]

391. deoxyadenosine transport in via proton symport reversible, periplasmatic
   2-deoxyadenosine [periplasm] + H+ [periplasm] ⇌ 2-deoxyadenosine [cytosol] + H+ [cytosol]

392. Diclofenac Acyl Glucuronide diffusion extracellular to periplasm
   Diclofenac Acyl Glucuronide [extracellular space] ⇌ Diclofenac Acyl Glucuronide [periplasm]

393. Glucuronate transport in via proton symport Diclofenac Acyl Glucuronide, periplasmatic
   Diclofenac Acyl Glucuronide [periplasm] + H+ [periplasm] → Diclofenac Acyl Glucuronide [cytosol] + H+ [cytosol]

394. beta-glucuronidase reaction product export Diclofenac, periplasmatic
   Diclofenac [cytosol] → Diclofenac [periplasm]

395. Diclofenac diffusion extracellular to periplasm
   Diclofenac [extracellular space] ⇌ Diclofenac [periplasm]

396. deoxycholic acid diffusion extracellular to periplasm
   deoxycholic acid [extracellular space] ⇌ deoxycholic acid [periplasm]

397. Deoxycytidine diffusion extracellular to periplasm
   Deoxycytidine [extracellular space] ⇌ Deoxycytidine [periplasm]

398. deoxycytidine transport in via proton symport reversible, periplasmatic
   Deoxycytidine [periplasm] + H+ [periplasm] ⇌ Deoxycytidine [cytosol] + H+ [cytosol]

399. Di-N-Desethylamiodarone Glucuronide Conjugate (DDEA_Glc)  diffusion extracellular to periplasm
   Di-N-Desethylamiodarone Glucuronide Conjugate (DDEA_Glc) [extracellular space] ⇌ Di-N-Desethylamiodarone Glucuronide Conjugate (DDEA_Glc) [periplasm]

400. Glucuronate transport in via proton symport Di-N-Desethylamiodarone Glucuronide Conjugate (DDEA_Glc), periplasmatic
   Di-N-Desethylamiodarone Glucuronide Conjugate (DDEA_Glc) [periplasm] + H+ [periplasm] → Di-N-Desethylamiodarone Glucuronide Conjugate (DDEA_Glc) [cytosol] + H+ [cytosol]

401. beta-glucuronidase reaction product export Di-N-Desethylamiodarone (DDEA), periplasmatic
   Di-N-Desethylamiodarone (DDEA) [cytosol] → Di-N-Desethylamiodarone (DDEA) [periplasm]

402. Di-N-Desethylamiodarone (DDEA)  diffusion extracellular to periplasm
   Di-N-Desethylamiodarone (DDEA) [extracellular space] ⇌ Di-N-Desethylamiodarone (DDEA) [periplasm]

403. Desmethylastemozole Glucuronide diffusion extracellular to periplasm
   Desmethylastemozole Glucuronide [extracellular space] ⇌ Desmethylastemozole Glucuronide [periplasm]

404. Glucuronate transport in via proton symport Desmethylastemozole Glucuronide, periplasmatic
   Desmethylastemozole Glucuronide [periplasm] + H+ [periplasm] → Desmethylastemozole Glucuronide [cytosol] + H+ [cytosol]

405. beta-glucuronidase reaction product export Desmethylastemizole, periplasmatic
   Desmethylastemizole [cytosol] → Desmethylastemizole [periplasm]

406. Desmethylastemizole diffusion extracellular to periplasm
   Desmethylastemizole [extracellular space] ⇌ Desmethylastemizole [periplasm]

407. Gemcitabine diffusion extracellular to periplasm
   Gemcitabine [extracellular space] ⇌ Gemcitabine [periplasm]

408. Cytidine Deaminase (Gemcitabine), periplasmatic
   Gemcitabine + H2O + H+ → 2,2-Difluorodeoxyuridine + Ammonium  (periplasm)

409. 2,2-Difluorodeoxyuridine diffusion extracellular to periplasm
   2,2-Difluorodeoxyuridine [extracellular space] ⇌ 2,2-Difluorodeoxyuridine [periplasm]

410. glycochenodeoxycholate diffusion extracellular to periplasm
   glycochenodeoxycholate [extracellular space] ⇌ glycochenodeoxycholate [periplasm]

411. Deoxyguanosine diffusion extracellular to periplasm
   Deoxyguanosine [extracellular space] ⇌ Deoxyguanosine [periplasm]

412. deoxyguanosine transport in via proton symport, periplasmatic
   Deoxyguanosine [periplasm] + H+ [periplasm] → Deoxyguanosine [cytosol] + H+ [cytosol]

413. 5,6-Dihydro-5-fluorouracil diffusion extracellular to periplasm
   5,6-Dihydro-5-fluorouracil [extracellular space] ⇌ 5,6-Dihydro-5-fluorouracil [periplasm]

414. 5,6-Dihydro 5-Fluoro Uracil Transport via Faciliated Diffusion, periplasmatic
   5,6-Dihydro-5-fluorouracil [periplasm] ⇌ 5,6-Dihydro-5-fluorouracil [cytosol]

415. 2,3-dihydroxicinnamic acid diffusion extracellular to periplasm
   2,3-dihydroxicinnamic acid [extracellular space] ⇌ 2,3-dihydroxicinnamic acid [periplasm]

416. 2,3-dihydroxicinnamic acid transport in via proton symport reversible, periplasmatic
   2,3-dihydroxicinnamic acid [periplasm] + H+ [periplasm] ⇌ 2,3-dihydroxicinnamic acid [cytosol] + H+ [cytosol]

417. 3-(2,3-Dihydroxyphenyl)propanoate diffusion extracellular to periplasm
   3-(2,3-Dihydroxyphenyl)propanoate [extracellular space] ⇌ 3-(2,3-Dihydroxyphenyl)propanoate [periplasm]

418. 3-(2,3-Dihydroxyphenyl)propanoate transport in via proton symport reversible, periplasmatic
   3-(2,3-Dihydroxyphenyl)propanoate [periplasm] + H+ [periplasm] ⇌ 3-(2,3-Dihydroxyphenyl)propanoate [cytosol] + H+ [cytosol]

419. Digoxin 16-Glucuronide diffusion extracellular to periplasm
   Digoxin 16-Glucuronide [extracellular space] ⇌ Digoxin 16-Glucuronide [periplasm]

420. Glucuronate transport in via proton symport Digoxin 16-Glucuronide, periplasmatic
   Digoxin 16-Glucuronide [periplasm] + H+ [periplasm] → Digoxin 16-Glucuronide [cytosol] + H+ [cytosol]

421. beta-glucuronidase reaction product export Digoxin, periplasmatic
   Digoxin [cytosol] → Digoxin [periplasm]

422. Digoxin diffusion extracellular to periplasm
   Digoxin [extracellular space] ⇌ Digoxin [periplasm]

423. Deoxyinosine diffusion extracellular to periplasm
   Deoxyinosine [extracellular space] ⇌ Deoxyinosine [periplasm]

424. deoxyinosine transport in via proton symport, periplasmatic
   Deoxyinosine [periplasm] + H+ [periplasm] → Deoxyinosine [cytosol] + H+ [cytosol]

425. Deleobuvir Glucuronide diffusion extracellular to periplasm
   Deleobuvir Glucuronide [extracellular space] ⇌ Deleobuvir Glucuronide [periplasm]

426. Glucuronate transport in via proton symport Deleobuvir Glucuronide, periplasmatic
   Deleobuvir Glucuronide [periplasm] + H+ [periplasm] → Deleobuvir Glucuronide [cytosol] + H+ [cytosol]

427. beta-glucuronidase reaction product export Deleobuvir, periplasmatic
   Deleobuvir [cytosol] → Deleobuvir [periplasm]

428. Deleobuvir diffusion extracellular to periplasm
   Deleobuvir [extracellular space] ⇌ Deleobuvir [periplasm]

429. Dimethylamine diffusion extracellular to periplasm
   Dimethylamine [extracellular space] ⇌ Dimethylamine [periplasm]

430. Dimethylamine transport via proton symport, reversible, periplasmatic
   Dimethylamine [periplasm] + H+ [periplasm] ⇌ Dimethylamine [cytosol] + H+ [cytosol]

431. Dimethyl sulfoxide diffusion extracellular to periplasm
   Dimethyl sulfoxide [extracellular space] ⇌ Dimethyl sulfoxide [periplasm]

432. Dimethyl sulfide diffusion extracellular to periplasm
   Dimethyl sulfide [extracellular space] ⇌ Dimethyl sulfide [periplasm]

433. beta-glucuronidase reaction product export 5-O-Desmethyl Donepezil, periplasmatic
   5-O-Desmethyl Donepezil [cytosol] → 5-O-Desmethyl Donepezil [periplasm]

434. 5-O-Desmethyl Donepezil diffusion extracellular to periplasm
   5-O-Desmethyl Donepezil [extracellular space] ⇌ 5-O-Desmethyl Donepezil [periplasm]

435. beta-glucuronidase reaction product export 6-O-Desmethyldonepezil, periplasmatic
   6-O-Desmethyldonepezil [cytosol] → 6-O-Desmethyldonepezil [periplasm]

436. 6-O-Desmethyldonepezil diffusion extracellular to periplasm
   6-O-Desmethyldonepezil [extracellular space] ⇌ 6-O-Desmethyldonepezil [periplasm]

437. Donepezil Metabolite M11 diffusion extracellular to periplasm
   Donepezil Metabolite M11 [extracellular space] ⇌ Donepezil Metabolite M11 [periplasm]

438. Glucuronate transport in via proton symport Donepezil Metabolite M11, periplasmatic
   Donepezil Metabolite M11 [periplasm] + H+ [periplasm] → Donepezil Metabolite M11 [cytosol] + H+ [cytosol]

439. Donepezil Metabolite M12 diffusion extracellular to periplasm
   Donepezil Metabolite M12 [extracellular space] ⇌ Donepezil Metabolite M12 [periplasm]

440. Glucuronate transport in via proton symport Donepezil Metabolite M12, periplasmatic
   Donepezil Metabolite M12 [periplasm] + H+ [periplasm] → Donepezil Metabolite M12 [cytosol] + H+ [cytosol]

441. Donepezil Metabolite M13 diffusion extracellular to periplasm
   Donepezil Metabolite M13 [extracellular space] ⇌ Donepezil Metabolite M13 [periplasm]

442. Glucuronate transport in via proton symport Donepezil Metabolite M13, periplasmatic
   Donepezil Metabolite M13 [periplasm] + H+ [periplasm] → Donepezil Metabolite M13 [cytosol] + H+ [cytosol]

443. Donepezil Metabolite M14 diffusion extracellular to periplasm
   Donepezil Metabolite M14 [extracellular space] ⇌ Donepezil Metabolite M14 [periplasm]

444. Glucuronate transport in via proton symport Donepezil Metabolite M14, periplasmatic
   Donepezil Metabolite M14 [periplasm] + H+ [periplasm] → Donepezil Metabolite M14 [cytosol] + H+ [cytosol]

445. beta-glucuronidase reaction product export Donepezil Metabolite M9, periplasmatic
   Donepezil Metabolite M9 [cytosol] → Donepezil Metabolite M9 [periplasm]

446. Donepezil Metabolite M9 diffusion extracellular to periplasm
   Donepezil Metabolite M9 [extracellular space] ⇌ Donepezil Metabolite M9 [periplasm]

447. Etravarine Dihydroxylated Glucuronide diffusion extracellular to periplasm
   Etravarine Dihydroxylated Glucuronide [extracellular space] ⇌ Etravarine Dihydroxylated Glucuronide [periplasm]

448. Glucuronate transport in via proton symport Etravarine Dihydroxylated Glucuronide, periplasmatic
   Etravarine Dihydroxylated Glucuronide [periplasm] + H+ [periplasm] → Etravarine Dihydroxylated Glucuronide [cytosol] + H+ [cytosol]

449. beta-glucuronidase reaction product export Etravarine Dihydroxylated (M4  M5  M6), periplasmatic
   Etravarine Dihydroxylated (M4, M5, M6) [cytosol] → Etravarine Dihydroxylated (M4, M5, M6) [periplasm]

450. Etravarine Dihydroxylated (M4, M5, M6) diffusion extracellular to periplasm
   Etravarine Dihydroxylated (M4, M5, M6) [extracellular space] ⇌ Etravarine Dihydroxylated (M4, M5, M6) [periplasm]